Phospholipid Biosynthesis CL(16:0/16:0/18:1(9Z)/14:0) (SMP0001282, PW001266)

Organism: Escherichia coli
Category: Metabolite Pathway / Metabolic

Summary
Phospholipids are membrane components in E. coli. The major phospholipids of E. coli are phosphatidylethanolamine, phosphatidylglycerol, and cardiolipin. All phospholipids contain sn-glycerol-3-phosphate esterified with fatty acids at the sn-1 and sn-2 positions. The reaction starts from a glycerone phosphate (dihydroxyacetone phosphate) produced in glycolysis. The glycerone phosphate is transformed into an sn-glycerol 3-phosphate (glycerol 3 phosphate) by NADPH-driven glycerol-3-phosphate dehydrogenase. sn-Glycerol 3-phosphate is transformed to a 1-acyl-sn-glycerol 3-phosphate (lysophosphatidic acid). This can be achieved by an sn-glycerol-3-phosphate acyltransferase that interacts either with a long-chain acyl-CoA or with an acyl-[acp]. The 1-acyl-sn-glycerol 3-phosphate is transformed into a 1,2-diacyl-sn-glycerol 3-phosphate (phosphatidic acid) through a 1-acylglycerol-3-phosphate O-acyltransferase. This compound is then converted into a CPD-diacylglycerol through a CTP phosphatidate cytididyltransferase. CPD-diacylglycerol can be transformed either into an L-1-phosphatidylserine or an L-1-phosphatidylglycerol-phosphate through a phosphatidylserine synthase or a phosphatidylglycerophosphate synthase, respectively. The L-1-phosphatidylserine transforms into L-1-phosphatidylethanolamine through a phosphatidylserine decarboxylase. On the other hand, L-1-phosphatidylglycerol-phosphate gets transformed into an L-1-phosphatidyl-glycerol through a phosphatidylglycerophosphatase. These 2 products combine to produce a cardiolipin and an ethanolamine. The L-1 phosphatidyl-glycerol can also interact with cardiolipin synthase resulting in a glycerol and a cardiolipin.

Proteins
1-acyl-sn-glycerol-3-phosphate acyltransferase (plsC, P26647); Glycerol-3-phosphate dehydrogenase [NAD(P)+] (gpsA, P0A6S7); Phosphatidylglycerophosphatase A (pgpA, P18200); CDP-diacylglycerol--serine O-phosphatidyltransferase (pssA, P23830); Acyl carrier protein (acpP, P0A6A8); Glycerol-3-phosphate acyltransferase (plsB, P0A7A7); CDP-diacylglycerol--glycerol-3-phosphate 3-phosphatidyltransferase (pgsA, P0ABF8); cardiolipin synthase c (clsC, P75919); Phosphatidate cytidylyltransferase (cdsA, P0ABG1); Phosphatidylserine decarboxylase proenzyme (psd, P0A8K1); Phosphatidylglycerophosphatase B (pgpB, P0A924)

Metabolites
CDP-DG(19:1(9Z)/18:1(9Z)); CL(16:0/16:0/18:1(9Z)/14:0); Carbon dioxide; Coenzyme A; Cytidine monophosphate; Cytidine triphosphate; DG(19:1(9Z)/18:1(9Z)/0:0); Dihydroxyacetone phosphate; Ethanolamine; Glycerol 3-phosphate; Hydrogen Ion; L-Serine; LPA(18:1(9Z)/0:0); NADP; NADPH; Octadecenoyl-CoA (N-C18:1CoA); PE(14:0/18:1(9Z)); PG(16:0/16:0); PGP(16:0/16:0); PGP(18:1(9Z)/18:1(9Z)); PS(14:0/18:1(9Z)); PS(19:iso/18:1(9Z)); Phosphate; Pyrophosphate; Stearoyl-CoA; Water

Reactions
1. Dihydroxyacetone phosphate + Hydrogen Ion + NADPH => NADP + Glycerol 3-phosphate; catalyst: glycerol-3-phosphate dehydrogenase (aerobic) (gpsA); EC 1.1.1.94
2. Acyl carrier protein (acpP) + Glycerol 3-phosphate => Acyl carrier protein (acpP) + LPA(18:1(9Z)/0:0); catalyst: Glycerol-3-phosphate acyltransferase (plsB)
3. LPA(18:1(9Z)/0:0) + Stearoyl-CoA => Coenzyme A + DG(19:1(9Z)/18:1(9Z)/0:0); catalyst: 1-acyl-sn-glycerol-3-phosphate acyltransferase (plsC)
4. Cytidine triphosphate + Hydrogen Ion + DG(19:1(9Z)/18:1(9Z)/0:0) => CDP-DG(19:1(9Z)/18:1(9Z)) + Pyrophosphate; catalyst: Phosphatidate cytidylyltransferase (cdsA)
5. CDP-DG(19:1(9Z)/18:1(9Z)) + Glycerol 3-phosphate => Cytidine monophosphate + Hydrogen Ion + PGP(18:1(9Z)/18:1(9Z)); catalyst: CDP-diacylglycerol--glycerol-3-phosphate 3-phosphatidyltransferase (pgsA)
6. CDP-DG(19:1(9Z)/18:1(9Z)) + L-Serine => Cytidine monophosphate + Hydrogen Ion + PS(19:iso/18:1(9Z)); catalyst: CDP-diacylglycerol--serine O-phosphatidyltransferase (pssA)
7. Acyl carrier protein (acpP) + LPA(18:1(9Z)/0:0) => Acyl carrier protein (acpP) + DG(19:1(9Z)/18:1(9Z)/0:0); catalyst: 1-acyl-sn-glycerol-3-phosphate acyltransferase (plsC)
8. Octadecenoyl-CoA (N-C18:1CoA) + Glycerol 3-phosphate => Coenzyme A + LPA(18:1(9Z)/0:0); catalyst: Glycerol-3-phosphate acyltransferase (plsB)
9. Water + PGP(16:0/16:0) => PG(16:0/16:0) + Phosphate; catalyst: phosphatidylglycerophosphatase (pgpB, pgpA)
10. PS(14:0/18:1(9Z)) + Hydrogen Ion => Carbon dioxide + PE(14:0/18:1(9Z)); catalyst: Phosphatidylserine decarboxylase proenzyme (psd)
11. PG(16:0/16:0) + PE(14:0/18:1(9Z)) => Ethanolamine + CL(16:0/16:0/18:1(9Z)/14:0); catalyst: cardiolipin synthase c (clsC)

Linked pathways
glycolysis and pyruvate dehydrogenase (SMP00807)

References
PMID 26443744, PMID 8041620, PMID 9278503, PMID 16738553, PMID 10074094, PMID 6251087, PMID 6997313, PMID 1557036, PMID 2995358, PMID 2002065, PMID 9205837, PMID 3042771, PMID 7610040, PMID 3003065, PMID 8195097, PMID 9097040, PMID 2846511, PMID 8940025